AGORA2 Acinetobacter calcoaceticus NIPH 13: Heme synthesis
Organism: Acinetobacter calcoaceticus NIPH 13
9 reactions and 8 genes.

reaction | equation | compartment | EC | gene rule | PMID
FCLTc: Ferrochelatase, Cytosol | Fe2+ + Protoporphyrin -> 2 H+ + Protoheme | cytosol | - | F997_RS06100 | -
HEMEOS: Heme O synthase | Farnesyl diphosphate + H2O + Protoheme -> Heme O + Diphosphate | cytosol | 2.5.1.- | F997_RS15805 | -
G1SAT: glutamate-1-semialdehyde aminotransferase | L-Glutamate 1-semialdehyde <-> 5-Amino-4-oxopentanoate | cytosol | 5.4.3.8 | F997_RS17235 | -
PPBNGS: Porphobilinogen Synthase | 2 5-Amino-4-oxopentanoate -> 2 H2O + H+ + Porphobilinogen | cytosol | 4.2.1.24 | F997_RS08530 | -
HMBS: Hydroxymethylbilane Synthase | H2O + 4 Porphobilinogen -> Hydroxymethylbilane + 4 Ammonium | cytosol | 2.5.1.61, 4.3.1.8 | F997_RS05495 | -
UPP3S: Uroporphyrinogen-Iii Synthase | Hydroxymethylbilane -> H2O + Uroporphyrinogen III | cytosol | 4.2.1.75 | F997_RS05500 | -
UPPDC1: Uroporphyrinogen Decarboxylase (Uroporphyrinogen Iii) | 4 H+ + Uroporphyrinogen III -> 4 CO2 + Coproporphyrinogen III | cytosol | 4.1.1.37 | F997_RS16915 | -
CPPPGO: Coproporphyrinogen Oxidase (O2 Required) | Coproporphyrinogen III + 2 H+ + O2 -> 2 CO2 + 2 H2O + Protoporphyrinogen IX | cytosol | 1.3.3.3 | F997_RS02125 | -
UPPDC2b: uroporphyrinogen decarboxylase (uroporphyrinogen I) | UroporphyrinogenI + 4 H+ -> 4 CO2 + Coproporphyrinogen I | cytosol | 4.1.1.37 | F997_RS16915 | -

Genes: F997_RS02125, F997_RS06100, F997_RS17235, F997_RS15805, F997_RS05495, F997_RS08530, F997_RS05500, F997_RS16915